Pathway: Aminoacyl-tRNA biosynthesis - Sinorhizobium sp. RAC02
KEGG pathway six00970
Organism: Sinorhizobium sp. RAC02 (Prokaryotes > Bacteria > Alphaproteobacteria > Sinorhizobium)
The steps and any description are KEGG's general ones. This genome's genes are matched to them by orthology.
Class: Genetic Information Processing > Translation

Reactions
L-Tyrosine => L-Tyrosyl-tRNA(Tyr). ATP + L-Tyrosine + tRNA(Tyr) <=> AMP + Diphosphate + L-Tyrosyl-tRNA(Tyr) (R02918, EC 6.1.1.1). Catalysed by tyrosyl-tRNA synthetase: tyrS (BSY16_1335).
L-Alanine => L-Alanyl-tRNA. ATP + L-Alanine + tRNA(Ala) <=> AMP + Diphosphate + L-Alanyl-tRNA (R03038, EC 6.1.1.7). Catalysed by alanyl-tRNA synthetase: alaS (BSY16_1385).
L-Arginine => L-Arginyl-tRNA(Arg). ATP + L-Arginine + tRNA(Arg) <=> AMP + Diphosphate + L-Arginyl-tRNA(Arg) (R03646, EC 6.1.1.19). Catalysed by arginyl-tRNA synthetase: argS (BSY16_1010).
L-Asparaginyl-tRNA(Asn) => L-Aspartyl-tRNA(Asn). L-Asparaginyl-tRNA(Asn) + L-Glutamate + Orthophosphate + ADP <=> L-Aspartyl-tRNA(Asn) + L-Glutamine + ATP + H2O (R04212, EC 6.3.5.6). Catalysed by aspartyl-tRNA(Asn)/glutamyl-tRNA(Gln) amidotransferase subunit A: BSY16_5237, BSY16_4769, BSY16_2362, BSY16_62, gatA (BSY16_1499); aspartyl-tRNA(Asn)/glutamyl-tRNA(Gln) amidotransferase subunit B: gatB (BSY16_1490); aspartyl-tRNA(Asn)/glutamyl-tRNA(Gln) amidotransferase subunit C: gatC (BSY16_1501).
L-Cysteine => L-Cysteinyl-tRNA(Cys). ATP + L-Cysteine + tRNA(Cys) <=> AMP + Diphosphate + L-Cysteinyl-tRNA(Cys) (R03650, EC 6.1.1.16). Catalysed by cysteinyl-tRNA synthetase: cysS (BSY16_1746).
Glutaminyl-tRNA => L-Glutamyl-tRNA(Gln). Glutaminyl-tRNA + L-Glutamate + Orthophosphate + ADP <=> L-Glutamyl-tRNA(Gln) + L-Glutamine + ATP + H2O (R03905, EC 6.3.5.7). Catalysed by aspartyl-tRNA(Asn)/glutamyl-tRNA(Gln) amidotransferase subunit A: BSY16_5237, BSY16_4769, BSY16_2362, BSY16_62, gatA; aspartyl-tRNA(Asn)/glutamyl-tRNA(Gln) amidotransferase subunit B: gatB; aspartyl-tRNA(Asn)/glutamyl-tRNA(Gln) amidotransferase subunit C: gatC.
Glycine => Glycyl-tRNA(Gly). ATP + Glycine + tRNA(Gly) <=> AMP + Diphosphate + Glycyl-tRNA(Gly) (R03654, EC 6.1.1.14). Catalysed by glycyl-tRNA synthetase alpha chain: glyQ (BSY16_2142); glycyl-tRNA synthetase beta chain: glyS (BSY16_2135).
L-Histidine => L-Histidyl-tRNA(His). ATP + L-Histidine + tRNA(His) <=> AMP + Diphosphate + L-Histidyl-tRNA(His) (R03655, EC 6.1.1.21). Catalysed by histidyl-tRNA synthetase: hisS (BSY16_2206).
L-Isoleucine => L-Isoleucyl-tRNA(Ile). ATP + L-Isoleucine + tRNA(Ile) <=> AMP + Diphosphate + L-Isoleucyl-tRNA(Ile) (R03656, EC 6.1.1.5). Catalysed by isoleucyl-tRNA synthetase: ileS (BSY16_2195).
L-Leucine => L-Leucyl-tRNA. ATP + L-Leucine + tRNA(Leu) <=> AMP + Diphosphate + L-Leucyl-tRNA (R03657, EC 6.1.1.4). Catalysed by leucyl-tRNA synthetase: leuS (BSY16_3182).
L-Lysine => L-Lysyl-tRNA. ATP + L-Lysine + tRNA(Lys) <=> AMP + Diphosphate + L-Lysyl-tRNA (R03658, EC 6.1.1.6). Catalysed by lysyl-tRNA synthetase, class II: lysS (BSY16_3764).
L-Methionine => L-Methionyl-tRNA. ATP + L-Methionine + tRNA(Met) <=> AMP + Diphosphate + L-Methionyl-tRNA (R03659, EC 6.1.1.10). Catalysed by methionyl-tRNA synthetase: metG (BSY16_1235), metG (BSY16_6289).
L-Methionyl-tRNA + 10-Formyltetrahydrofolate <=> Tetrahydrofolate + N-Formylmethionyl-tRNA (R03940, EC 2.1.2.9). Catalysed by methionyl-tRNA formyltransferase: fmt (BSY16_2755).
L-Phenylalanine => L-Phenylalanyl-tRNA(Phe). ATP + L-Phenylalanine + tRNA(Phe) <=> AMP + Diphosphate + L-Phenylalanyl-tRNA(Phe) (R03660, EC 6.1.1.20). Catalysed by phenylalanyl-tRNA synthetase alpha chain: pheS (BSY16_2924); phenylalanyl-tRNA synthetase beta chain: pheT (BSY16_2923).
L-Proline => L-Prolyl-tRNA(Pro). ATP + L-Proline + tRNA(Pro) <=> AMP + Diphosphate + L-Prolyl-tRNA(Pro) (R03661, EC 6.1.1.15). Catalysed by prolyl-tRNA synthetase: proS (BSY16_1532).
L-Serine => L-Seryl-tRNA(Ser). ATP + L-Serine + tRNA(Ser) <=> AMP + Diphosphate + L-Seryl-tRNA(Ser) (R03662, EC 6.1.1.11). Catalysed by seryl-tRNA synthetase: serS (BSY16_1019).
L-Threonine => L-Threonyl-tRNA(Thr). ATP + L-Threonine + tRNA(Thr) <=> AMP + Diphosphate + L-Threonyl-tRNA(Thr) (R03663, EC 6.1.1.3). Catalysed by threonyl-tRNA synthetase: thrS (BSY16_1265).
L-Tryptophan => L-Tryptophanyl-tRNA(Trp). ATP + L-Tryptophan + tRNA(Trp) <=> AMP + Diphosphate + L-Tryptophanyl-tRNA(Trp) (R03664, EC 6.1.1.2). Catalysed by tryptophanyl-tRNA synthetase: trpS (BSY16_2778).
L-Valine => L-Valyl-tRNA(Val). ATP + L-Valine + tRNA(Val) <=> AMP + Diphosphate + L-Valyl-tRNA(Val) (R03665, EC 6.1.1.9). Catalysed by valyl-tRNA synthetase: valS (BSY16_1004).
L-Aspartate => L-Aspartyl-tRNA(Asp). tRNA(Asp) + L-Aspartate + ATP <=> L-Aspartyl-tRNA(Asp) + Diphosphate + AMP (R05577, EC 6.1.1.12). Catalysed by aspartyl-tRNA synthetase: aspS (BSY16_1644).
L-Glutamate => L-Glutamyl-tRNA(Glu). tRNA(Glu) + L-Glutamate + ATP <=> L-Glutamyl-tRNA(Glu) + Diphosphate + AMP (R05578, EC 6.1.1.17). Catalysed by glutamyl-tRNA synthetase: gltX (BSY16_3765).
L-Serine => L-Seryl-tRNA(Sec). ATP + L-Serine + tRNA(Sec) <=> AMP + Diphosphate + L-Seryl-tRNA(Sec) (R08218, EC 6.1.1.11). Catalysed by seryl-tRNA synthetase: serS.

Other genes on the map
BSY16_2409: tRNA-Ala [K14218]
BSY16_2560: tRNA-Ala [K14218]
BSY16_3588: tRNA-Ala [K14218]
BSY16_3099: tRNA-Ala [K14218]
BSY16_1239: tRNA-Arg [K14219]
BSY16_2735: tRNA-Arg [K14219]
BSY16_206: tRNA-Arg [K14219]
BSY16_3530: tRNA-Arg [K14219]
BSY16_985: tRNA-Asn [K14220]
BSY16_1555: tRNA-Asp [K14221]
BSY16_1556: tRNA-Asp [K14221]
BSY16_997: tRNA-Cys [K14222]
BSY16_2018: tRNA-Gln [K14223]
BSY16_2243: tRNA-Gln [K14223]
BSY16_1246: tRNA-Glu [K14224]
BSY16_1247: tRNA-Glu [K14224]
BSY16_1248: tRNA-Glu [K14224]
BSY16_1466: tRNA-Gly [K14225]
BSY16_3331: tRNA-Gly [K14225]
BSY16_2695: tRNA-Gly [K14225]
BSY16_2441: tRNA-His [K14226]
BSY16_3100: tRNA-Ile [K14227]
BSY16_2410: tRNA-Ile [K14227]
BSY16_3587: tRNA-Ile [K14227]
BSY16_935: tRNA-Leu [K14228]
BSY16_3474: tRNA-Leu [K14228]
BSY16_1039: tRNA-Leu [K14228]
BSY16_2963: tRNA-Leu [K14228]
BSY16_1298: tRNA-Leu [K14228]
BSY16_1207: tRNA-Lys [K14229]
BSY16_739: tRNA-Lys [K14229]
BSY16_2406: tRNA-Met [K14230]
BSY16_3096: tRNA-Met [K14230]
BSY16_3975: tRNA-Met [K14230]
BSY16_3592: tRNA-Met [K14230]
BSY16_446: tRNA-Met [K14230]
BSY16_2638: tRNA-Phe [K14231]
BSY16_1612: tRNA-Pro [K14232]
BSY16_2003: tRNA-Pro [K14232]
BSY16_1241: tRNA-Pro [K14232]
BSY16_1141: tRNA-Ser [K14233]
BSY16_2988: tRNA-Ser [K14233]
BSY16_1801: tRNA-Ser [K14233]
BSY16_3226: tRNA-Ser [K14233]
BSY16_1471: tRNA-Thr [K14234]
BSY16_2713: tRNA-Thr [K14234]
BSY16_2628: tRNA-Thr [K14234]
BSY16_1463: tRNA-Trp [K14235]
BSY16_1467: tRNA-Tyr [K14236]
BSY16_1557: tRNA-Val [K14237]
BSY16_3856: tRNA-Val [K14237]
